De Novo Triacylglycerol Biosynthesis TG(22:0/15:0/i-12:0) (SMP0106109, PW107150)

Organism: Rattus norvegicus
Category: Metabolic

Reactions:
1. NADH + Dihydroxyacetone phosphate + Hydrogen Ion => NAD + Glycerol 3-phosphate; catalysed by Glycerol-3-phosphate dehydrogenase [NAD(+)], cytoplasmic (Gpd1l)
2. Docosanoyl-CoA + Glycerol 3-phosphate => Coenzyme A + LPA(22:0/0:0); catalysed by Glycerol-3-phosphate acyltransferase 2, mitochondrial (Gpat2)
3. Transport: LPA(22:0/0:0) [Mitochondrial Outer Membrane] => LPA(22:0/0:0) [Endoplasmic Reticulum Membrane]
4. Pentadecanoyl-CoA + LPA(22:0/0:0) => Coenzyme A + PA(22:0/15:0); catalysed by 1-acylglycerol-3-phosphate O-acyltransferase 1
5. Water + PA(22:0/15:0) => DG(22:0/15:0/0:0) + Phosphate; catalysed by Lipin 2
6. DG(22:0/15:0/0:0) + Isododecanoyl-CoA => Coenzyme A + TG(22:0/15:0/i-12:0); catalysed by Diacylglycerol O-acyltransferase (Dgat1)

Linked pathways:
Glycolysis via Dihydroxyacetone phosphate

Proteins:
Glycerol-3-phosphate dehydrogenase [NAD(+)] (Gpd1l, D3ZAP9); Glycerol-3-phosphate acyltransferase 2, mitochondrial (Gpat2, D3ZI76); 1-acylglycerol-3-phosphate O-acyltransferase 1; Lipin 2; Diacylglycerol O-acyltransferase 1 (Dgat1, Q9ERM3)

Metabolites:
Coenzyme A; DG(22:0/15:0/0:0); Dihydroxyacetone phosphate; Docosanoyl-CoA; Glycerol 3-phosphate; Hydrogen Ion; Isododecanoyl-CoA; LPA(22:0/0:0); NAD; NADH; PA(22:0/15:0); Pentadecanoyl-CoA; Phosphate; TG(22:0/15:0/i-12:0); Water

Description:
A triglyceride (TG, triacylglycerol, TAG, or triacylglyceride) is an ester derived from glycerol and three fatty acids. Triglycerides are the main constituents of body fat in humans and other animals, as well as vegetable fat. They are also present in the blood to enable the bidirectional transference of adipose fat and blood glucose from the liver, and are a major component of human skin oils (Wikipedia). De novo biosynthesis of triglycerides is also known as the phosphatidic acid pathway, and it is mainly associated with the liver and adipose tissue. All membrane-localized enzymes are coloured dark green in the image. First, dihydroxyacetone phosphate (or glycerone phosphate) from glycolysis is used by the cytosolic enzyme glycerol-3-phosphate dehydrogenase [NAD(+)] to synthesize sn-glycerol 3-phosphate. Second, the mitochondrial outer membrane enzyme glycerol-3-phosphate acyltransferase esterifies an acyl-group to the sn-1 position of sn-glycerol 3-phosphate to form 1-acyl-sn-glycerol 3-phosphate (lysophosphatidic acid or LPA). The next three steps are localized to the endoplasmic reticulum membrane. The enzyme 1-acyl-sn-glycerol-3-phosphate acyltransferase converts LPA into phosphatidic acid (1,2-diacyl-sn-glycerol 3-phosphate) by esterifying an acyl-group to the sn-2 position of the glycerol backbone. Next, magnesium-dependent phosphatidate phosphatase catalyzes the conversion of phosphatidic acid into diacylglycerol. Last, the enzyme diacylglycerol O-acyltransferase synthesizes triacylglycerol from diacylglycerol and a fatty acyl-CoA.